Lreu_ca (Lactobacillus_reuteri_MM41A_GEM): Cysteine Metabolism
Organism: Limosilactobacillus reuteri
10 reactions and 9 genes.
The model file names no subsystems; reactions are grouped by the subsystem or pathway that their identifiers have in BiGG, VMH, KEGG or MetaCyc, so a group may be only a fragment of its pathway.

1. Alanyl aminopeptidase (cys-gly), EC 3.4.13.18
   Cys-Gly + H2O → L-Cysteine + Glycine  (cytosol)
   Genes: G_MBLCLPDI_00685 or G_MBLCLPDI_02048

2. Cysteine synthase  Thiosulfate, EC 2.5.1.47, 2.5.1.49, 4.2.99.8
   O-Acetyl-L-serine + Reduced thioredoxin + Thiosulfate ⇌ Acetate + L-Cysteine + H+ + Sulfite + Oxidized thioredoxin  (cytosol)
   Genes: G_MBLCLPDI_01948

3. Cysteine Desulfhydrase, EC 4.4.1.8
   L-Cysteine + H2O → Hydrogen sulfide + Ammonium + Pyruvate  (cytosol)
   Genes: G_MBLCLPDI_00320

4. Cysteine synthase, EC 2.5.1.65
   O-Acetyl-L-serine + Hydrogen sulfide → Acetate + L-Cysteine + H+  (cytosol)
   Genes: G_MBLCLPDI_01711 or G_MBLCLPDI_01948

5. Cysteine desulfurase
   L-Cysteine → L-Alanine + Sulfur  (cytosol)
   Genes: G_MBLCLPDI_00552

6. Cysteine synthase, EC 2.5.1.47, 2.5.1.65
   O-Acetyl-L-serine + Hydrogen sulfide → Acetate + L-Cysteine  (cytosol)
   Genes: G_MBLCLPDI_01948

7. Sulfite reductase  NADPH2, EC 1.8.1.2
   5 H+ + 3 NADPH + Sulfite → 3 H2O + Hydrogen sulfide + 3 NADP+  (cytosol)

8. Sulfate adenyltransferase, EC 2.7.7.4
   ATP + GTP + H2O + Sulfate → Adenosine 5'-phosphosulfate + GDP + Phosphate + Diphosphate  (cytosol)
   Genes: G_MBLCLPDI_00733 or G_MBLCLPDI_00793

9. Serine O-acetyltransferase, EC 2.3.1.30
   Acetyl-CoA + L-Serine ⇌ O-Acetyl-L-serine + CoA  (cytosol)
   Genes: G_MBLCLPDI_00982

10. O-acetyl-L-serine sulfhydrylase, EC 2.5.1.47
   O-Acetyl-L-serine + Thiosulfate → Acetate + S-Sulfo-L-cysteine  (cytosol)
   Genes: G_MBLCLPDI_01948